One subsystem of BiGGr 1412834_4, a genome-scale metabolic model of Escherichia coli FAP1 (genome 1412834.4): 9 reactions and 11 genes.
The model file names no subsystems; reactions are grouped by the subsystem or pathway that their identifiers have in BiGG, VMH, KEGG or MetaCyc, so a group may be only a fragment of its pathway.

- glycerone phosphate(2-) => methylglyoxal + phosphate in the cytosol. methylglyoxal synthase (EC 4.2.3.3), encoded by CKAPEBPO_01490.
- glutathionate(1-) + methylglyoxal => (R)-S-lactoylglutathionate(1-) in the cytosol. lactoylglutathione lyase (EC 4.4.1.5), encoded by CKAPEBPO_02151.
- H2O + (R)-S-lactoylglutathionate(1-) => glutathionate(1-) + hydron + (R)-lactate in the cytosol. hydroxyacylglutathione hydrolase (EC 3.1.2.6), encoded by CKAPEBPO_00726.
- hydron + methylglyoxal + NADPH(4-) => hydroxyacetone + NADP(3-) in the cytosol. aldose reductase (methylglyoxal) (EC 1.1.1, 1.1.1.-), encoded by CKAPEBPO_03628 or CKAPEBPO_00721 or CKAPEBPO_02286 or CKAPEBPO_03619 or CKAPEBPO_00791.
- hydron + methylglyoxal + NADPH(4-) => (S)-lactaldehyde + NADP(3-) in the cytosol. L-Lactaldehyde:NADP+ 1-oxidoreductase (EC 1.1.1.283, 1.2.1.49), no gene assigned.
- hydron + methylglyoxal + NADH(2-) => (R)-lactaldehyde + NAD(1-) in the cytosol. D-Lactaldehyde:NAD+ 1-oxidoreductase (EC 1.1.1.78, 1.1.1.79), encoded by CKAPEBPO_04618.
- hydron + methylglyoxal + NADH(2-) => hydroxyacetone + NAD(1-) in the cytosol. aldose reductase (methylglyoxal) (nadh), encoded by CKAPEBPO_02276.
- H2O + methylglyoxal => hydron + (R)-lactate in the cytosol. glyoxalase III (EC 4.2.1.130), encoded by CKAPEBPO_02486.
- ammonioacetone + H2O + dioxygen => hydrogen peroxide + methylglyoxal + ammonium in the cytosol. Aminoacetone:oxygen oxidoreductase(deaminating)(flavin-containing) (EC 1.4.3.21, 1.4.3.4, 1.4.3.6), no gene assigned.

Genes: CKAPEBPO_01490, CKAPEBPO_02151, CKAPEBPO_02486, CKAPEBPO_00726, CKAPEBPO_03628, CKAPEBPO_00721, CKAPEBPO_02286, CKAPEBPO_03619, CKAPEBPO_00791, CKAPEBPO_04618, CKAPEBPO_02276

Subsystem: Methylglyoxal Metabolism